AGORA2 Escherichia coli O104 H4 str C227 11: Cell wall biosynthesis
Organism: Escherichia coli O104 H4 str C227 11
38 reactions and 32 genes.

- Ethanolamine → Acetaldehyde + Ammonium in the cytosol. Ethanolamine ammonia-lyase (EC 4.3.1.7), encoded by C22711_RS00805 or C22711_RS00815 or (WP_000423729.1 or C22711_RS10090). Rhea 15316; KEGG R00749; MetaNetX MNXR97968.
- Ethanolamine + phosphate → (2-Aminoethyl)phosphonate + Hydrogen peroxide in the cytosol. Ethanolamine phosphorylase (EC 4.99.1.-), encoded by C22711_RS18465. MetaNetX MNXR15609.
- Acetyl-CoA + D-Glucosamine 1-phosphate → N-Acetyl-D-glucosamine 1-phosphate + CoA + H+ in the cytosol. glucosamine-1-phosphate N-acetyltransferase (EC 2.3.1.157), encoded by 1048254.3.2881_5_4.peg. MetaNetX MNXR2417.
- ATP + Ammonium + Undecaprenyl-diphospho-N-acetylmuramoyl-(N-acetylglucosamine)-L-alanyl-D-glutamyl-L-lysyl-D-alanyl-D-alanine → ADP + H+ + phosphate + Undecaprenyl-diphospho-N-acetylmuramoyl-(N-acetylglucosamine)-L-alanyl-D-glutaminyl-L-lysyl-D-alanyl-D-alanine in the cytosol. glutamine synthetase (uaaAgld) (EC 6.3.1.2), encoded by C22711_RS25505. MetaNetX MNXR83019.
- 3-hydroxyadipyl-CoA + NAD+ → 2 H+ + NADH + 3-Oxoadipyl-CoA in the cytosol. 3-hydroxybutyryl-CoA dehydrogenase (EC 1.1.1.157), no gene assigned.
- Glycerol 3-phosphate + fa6coa,Iso-C16:0 CoA Isohexadecanoyl-CoA ⇌ 1-hexadecanoyl-sn-glycerol 3-phosphate + CoA in the cytosol. Hexadecanoyl(palmitoyl)-glycerol-3-phosphate O-acyltransferase, encoded by WP_001272796.1 or (C22711_RS15185 and C22711_RS10305). MetaNetX MNXR80496.
- D-Glucosamine 1-phosphate ⇌ D-Glucosamine 6-phosphate in the cytosol. phosphoglucosamine mutase (EC 5.4.2.10), encoded by 1048254.3.2233_3.peg. MetaNetX MNXR4183.
- Glycerol 3-phosphate + Stearoyl-CoA (n-C18:0CoA) → 1-octadecanoyl-sn-glycerol 3-phosphate + CoA in the cytosol. Stearoyl-glycerol-3-phosphate O-acyltransferase, encoded by WP_001272796.1 or (C22711_RS15185 and C22711_RS10305). MetaNetX MNXR92341.
- Glycerol 3-phosphate + Tetradecanoyl-CoA (n-C14:0CoA) ⇌ 1-tetradecanoyl-sn-glycerol 3-phosphate + CoA in the cytosol. Tetradecanoyl-CoA(myristoyl)-glycerol-3-phosphate O-acyltransferase, encoded by WP_001272796.1 or (C22711_RS15185 and C22711_RS10305). MetaNetX MNXR28660.
- dTDP-4-dehydro-6-deoxy-alpha-D-glucose(2-) + L-glutamate → 2-Oxoglutarate + dTDP-4-amino-4,6-dideoxy-D-galactose in the cytosol. dTDP-4-amino-4,6-dideoxy-D-glucose transaminase (EC 2.6.1.59), encoded by C22711_RS29655 or C22711_RS27515. MetaNetX MNXR76035.
- Acetyl-CoA + dTDP-4-amino-4,6-dideoxy-D-galactose → CoA + dTDP-4-acetamido-4,6-dideoxy-D-galactose + H+ in the cytosol. dTDP-4-amino-4,6-dideoxy-D-glucose acetyltransferase (EC 2.3.1.210), encoded by C22711_RS29660 or C22711_RS27520. MetaNetX MNXR94268.
- dTDP-4-dehydro-6-deoxy-alpha-D-glucose(2-) → dTDP-4-dehydro-6-deoxy-L-mannose(2-) in the cytosol. DTDP-4-Dehydrorhamnose 3, 5-Epimerase (EC 5.1.3.13), no gene assigned. MetaNetX MNXR74752.
- Myristoyllipoteichoic acid (n=24), linked, unsubstituted + 24 UDP-N-acetyl-alpha-D-glucosamine(2-) ⇌ 24 H+ + Myristoyllipoteichoic acid (n=24), linked, N-acetyl-D-glucosamine + 24 UDP in the cytosol. myristoyl-lipoteichoic acid synthesis (n=24), linked, N-acetylglucosamine substituted (EC 2.7.8.-), encoded by C22711_RS27550. MetaNetX MNXR67455.
- Palmitoyllipoteichoic acid (n=24), linked, unsubstituted + 24 UDP-N-acetyl-alpha-D-glucosamine(2-) ⇌ 24 H+ + Palmitoyllipoteichoic acid (n=24), linked, N-acetyl-D-glucosamine + 24 UDP in the cytosol. palmitoyl-lipoteichoic acid synthesis (n=24), linked, N-acetylglucosamine substituted (EC 2.7.8.-), encoded by C22711_RS27550. MetaNetX MNXR67454.
- Stearoyllipoteichoic acid (n=24), linked, unsubstituted + 24 UDP-N-acetyl-alpha-D-glucosamine(2-) ⇌ 24 H+ + Stearoyllipoteichoic acid (n=24), linked, N-acetyl-D-glucosamine + 24 UDP in the cytosol. stearoyl-lipoteichoic acid synthesis (n=24), linked, N-acetylglucosamine substituted (EC 2.7.8.-), encoded by C22711_RS27550. MetaNetX MNXR67456.
- Anteisopentadecanoyllipoteichoic acid (n=24), linked, unsubstituted + 24 UDP-N-acetyl-alpha-D-glucosamine(2-) ⇌ Anteisopentadecanoyllipoteichoic acid (n=24), linked, N-acetyl-D-glucosamine + 24 H+ + 24 UDP in the cytosol. anteisopentadecanoyl-lipoteichoic acid synthesis (n=24), linked, N-acetylglucosamine substituted (EC 2.7.8.-), encoded by C22711_RS27550. MetaNetX MNXR67461.
- Anteisoheptadecanoyllipoteichoic acid (n=24), linked, unsubstituted + 24 UDP-N-acetyl-alpha-D-glucosamine(2-) ⇌ Anteisoheptadecanoyllipoteichoic acid (n=24), linked, N-acetyl-D-glucosamine + 24 H+ + 24 UDP in the cytosol. anteisoheptadecanoyl-lipoteichoic acid synthesis (n=24), linked, N-acetylglucosamine substituted (EC 2.7.8.-), encoded by C22711_RS27550. MetaNetX MNXR67458.
- Isotetradecanoyllipoteichoic acid (n=24), linked, unsubstituted + 24 UDP-N-acetyl-alpha-D-glucosamine(2-) ⇌ 24 H+ + Isotetradecanoyllipoteichoic acid (n=24), linked, N-acetyl-D-glucosamine + 24 UDP in the cytosol. isotetradecanoyl-lipoteichoic acid synthesis (n=24), linked, N-acetylglucosamine substituted (EC 2.7.8.-), encoded by C22711_RS27550. MetaNetX MNXR67459.
- Isopentadecanoyllipoteichoic acid (n=24), linked, unsubstituted + 24 UDP-N-acetyl-alpha-D-glucosamine(2-) ⇌ 24 H+ + Isopentadecanoyllipoteichoic acid (n=24), linked, N-acetyl-D-glucosamine + 24 UDP in the cytosol. isopentadecanoyl-lipoteichoic acid synthesis (n=24), linked, N-acetylglucosamine substituted (EC 2.7.8.-), encoded by C22711_RS27550. MetaNetX MNXR67460.
- Isohexadecanoyllipoteichoic acid (n=24), linked, unsubstituted + 24 UDP-N-acetyl-alpha-D-glucosamine(2-) ⇌ 24 H+ + Isohexadecanoyllipoteichoic acid (n=24), linked, N-acetyl-D-glucosamine + 24 UDP in the cytosol. isohexadecanoyl-lipoteichoic acid synthesis (n=24), linked, N-acetylglucosamine substituted (EC 2.7.8.-), encoded by C22711_RS27550. MetaNetX MNXR67462.
- Isoheptadecanoyllipoteichoic acid (n=24), linked, unsubstituted + 24 UDP-N-acetyl-alpha-D-glucosamine(2-) ⇌ 24 H+ + Isoheptadecanoyllipoteichoic acid (n=24), linked, N-acetyl-D-glucosamine + 24 UDP in the cytosol. isoheptadecanoyl-lipoteichoic acid synthesis (n=24), linked, N-acetylglucosamine substituted (EC 2.7.8.-), encoded by C22711_RS27550. MetaNetX MNXR67457.
- Undecaprenyl-diphospho-N-acetylmuramoyl-L-alanyl-gamma-D-glutamyl-L-lysyl-D-alanyl-D-alanine + UDP-N-acetyl-alpha-D-glucosamine(2-) → H+ + Undecaprenyl-diphospho-N-acetylmuramoyl-(N-acetylglucosamine)-L-alanyl-gamma-D-glutamyl-L-lysyl-D-alanyl-D-alanine + UDP in the cytosol. UDP-N-acetylglucosamine-N-acetylmuramyl-(pentapeptide)pyrophosphoryl-undecaprenol N-acetylglucosamine transferase (EC 2.4.1.227), encoded by C22711_RS07020. MetaNetX MNXR55984.
- ATP + Ammonium + Undecaprenyl-diphospho-N-acetylmuramoyl-(N-acetylglucosamine)-L-alanyl-gamma-D-glutamyl-L-lysyl-D-alanyl-D-alanine → ADP + H+ + phosphate + Undecaprenyl-diphospho-N-acetylmuramoyl-(N-acetylglucosamine)-L-alanyl-D-isoglutaminyl-L-lysyl-D-alanyl-D-alanine in the cytosol. glutamine synthetase (uaaGgla) (EC 6.3.1.2), encoded by C22711_RS25505. MetaNetX MNXR83020.
- H+ + NADPH + UDP-N-acetyl-3-O-(1-carboxyvinyl)-D-glucosamine → NADP+ + UDP-N-acetylmuramate in the cytosol. UDP-N-acetylenolpyruvoylglucosamine reductase (EC 1.1.1.158), encoded by C22711_RS29010 or WP_001016695.1. MetaNetX MNXR55988.
- L-alanine + ATP + UDP-N-acetylmuramate → ADP + H+ + phosphate + UDP-N-acetylmuramoyl-L-alanine in the cytosol. UDP-N-acetylmuramoyl-L-alanine synthetase (EC 6.3.2.8), encoded by C22711_RS07015 or WP_000919231.1. MetaNetX MNXR55986.
- ATP + D-Glutamate + UDP-N-acetylmuramoyl-L-alanine → ADP + H+ + phosphate + UDP-N-acetylmuramoyl-L-alanyl-D-glutamate in the cytosol. UDP-N-acetylmuramoyl-L-alanyl-D-glutamate synthetase (EC 6.3.2.9), encoded by C22711_RS07030. MetaNetX MNXR5205.
- ATP + L-lysine + UDP-N-acetylmuramoyl-L-alanyl-D-glutamate ⇌ ADP + H+ + phosphate + UDP-N-acetylmuramoyl-L-alanyl-alpha-D-glutamyl-L-lysine in the cytosol. UDP-N-acetylmuramoyl-L-alanyl-D-glutamate:L-lysine ligase, encoded by C22711_RS23375 or WP_000192748.1.
- meso-2,6-Diaminoheptanedioate + ATP + UDP-N-acetylmuramoyl-L-alanyl-D-glutamate → ADP + H+ + phosphate + UDP-N-acetylmuramoyl-L-alanyl-D-gamma-glutamyl-meso-2,6-diaminopimelate in the cytosol. UDP-N-acetylmuramoyl-L-alanyl-D-glutamyl-meso-2,6-diaminopimelate synthetase (EC 6.3.2.13), encoded by C22711_RS07045. MetaNetX MNXR5186.
- D-Alanyl-D-alanine + ATP + UDP-N-acetylmuramoyl-L-alanyl-D-gamma-glutamyl-meso-2,6-diaminopimelate → ADP + H+ + phosphate + UDP-N-acetylmuramoyl-L-alanyl-D-glutamyl-meso-2,6-diaminopimeloyl-D-alanyl-D-alanine in the cytosol. UDP-N-acetylmuramoyl-L-alanyl-D-glutamyl-meso-2,6-diaminopimeloyl-D-alanyl-D-alanine synthetase (EC 6.3.2.15), no gene assigned. MetaNetX MNXR5251.
- Undecaprenyl phosphate + UDP-N-acetylmuramoyl-L-alanyl-D-glutamyl-meso-2,6-diaminopimeloyl-D-alanyl-D-alanine → Undecaprenyl-diphospho-N-acetylmuramoyl-L-alanyl-D-glutamyl-meso-2,6-diaminopimeloyl-D-alanyl-D-alanine + UMP in the cytosol. phospho-N-acetylmuramoyl-pentapeptide-transferase (meso-2,6-diaminopimelate) (EC 2.7.8.13), no gene assigned. MetaNetX MNXR4101.
- UDP-N-acetyl-alpha-D-glucosamine(2-) + Undecaprenyl-diphospho-N-acetylmuramoyl-L-alanyl-D-glutamyl-meso-2,6-diaminopimeloyl-D-alanyl-D-alanine → H+ + Undecaprenyl-diphospho-N-acetylmuramoyl-(N-acetylglucosamine)-L-ala-D-glu-meso-2,6-diaminopimeloyl-D-ala-D-ala + UDP in the cytosol. UDP-N-acetylglucosamine-N-acetylmuramyl-(pentapeptide)pyrophosphoryl-undecaprenol N-acetylglucosamine transferase (EC 2.4.1.227), encoded by C22711_RS07020. MetaNetX MNXR55985.
- ATP + Ammonium + Undecaprenyl-diphospho-N-acetylmuramoyl-(N-acetylglucosamine)-L-ala-D-glu-meso-2,6-diaminopimeloyl-D-ala-D-ala → ADP + H+ + phosphate + Undecaprenyl-diphospho-N-acetylmuramoyl-(N-acetylglucosamine)-L-alanyl-D-glutaminyl-meso-2,6-diaminopimeloyl-D-alanyl-D-alanine in the cytosol. glutamine synthetase (uaagmda) (EC 6.3.1.2), encoded by C22711_RS25505. MetaNetX MNXR83021.
- Peptidoglycan polymer (n-1 subunits) + H+ + Undecaprenyl-diphospho-N-acetylmuramoyl-(N-acetylglucosamine)-L-ala-D-glu-meso-2,6-diaminopimeloyl-D-ala-D-ala → Peptidoglycan polymer (n subunits) + CO2 + Undecaprenyl diphosphate in the cytosol. Peptidoglycan subunit synthesis, encoded by C22711_RS06705 or C22711_RS18605. MetaNetX MNXR67415.
- H2O + Undecaprenyl diphosphate → H+ + phosphate + Undecaprenyl phosphate in the cytosol. undecaprenyl-diphosphatase (EC 3.6.1.27), encoded by C22711_RS15175 or WP_000892317.1 or WP_001305111.1. MetaNetX MNXR55989.
- UDP-N-acetyl-alpha-D-glucosamine(2-) + Undecaprenyl phosphate → UMP + Undecaprenyl diphospho N-acetyl-glucosamine in the cytosol. UDP-N-acetylglucosamine:undecaprenylphosphate N-acetylglucosamine -1-phosphate transferase (EC 2.7.8.33), encoded by C22711_RS27550. MetaNetX MNXR81467.
- H+ + NADH + UDP-N-acetyl-3-O-(1-carboxyvinyl)-D-glucosamine → NAD+ + UDP-N-acetylmuramate in the cytosol. UDP-N-acetylmuramate:NADP+ oxidoreductase, encoded by WP_001016695.1.
- Farnesyl diphosphate + 8 Isopentenyl diphosphate → 8 Diphosphate + Undecaprenyl diphosphate in the cytosol. Undecaprenyl diphosphate synthase (EC 2.5.1.31), encoded by C22711_RS06575. MetaNetX MNXR55990.
- 2-Octaprenyl-6-methoxy-1,4-benzoquinone + S-Adenosyl-L-methionine → 2-Octaprenyl-3-methyl-6-methoxy-1,4-benzoquinone + S-Adenosyl-L-homocysteine + H+ in the cytosol. URFGTT (EC 2.1.1.-), encoded by 1048254.3.2978_13.peg. MetaNetX MNXR56039.

Genes: C22711_RS27550, C22711_RS23375, WP_000192748.1, C22711_RS00805, C22711_RS00815, WP_000423729.1, C22711_RS10090, C22711_RS18465, 1048254.3.2881_5_4.peg, C22711_RS25505, WP_001272796.1, C22711_RS15185, C22711_RS10305, C22711_RS06705, C22711_RS18605, 1048254.3.2233_3.peg, C22711_RS29660, C22711_RS27520, C22711_RS29655, C22711_RS27515, C22711_RS07045, C22711_RS07020, C22711_RS07030, C22711_RS07015, WP_000919231.1, C22711_RS29010, WP_001016695.1, C22711_RS15175, WP_000892317.1, WP_001305111.1, C22711_RS06575, 1048254.3.2978_13.peg